D-Glutamine and D-glutamate metabolism in Isoptericola variabilis (strain 225)
Subsystem of Path2Models BMID000000141307, a genome-scale metabolic model of Isoptericola variabilis (strain 225). It holds 6 reactions and 17 genes.
The model assigns no subsystems; reactions are grouped by the KEGG pathway of their KEGG reaction, so a group may be only a fragment of its pathway. Arrows are two-way because the pipeline did not curate directions.

reaction | equation | compartment | EC | gene rule | PMID
UDP-N-acetylmuramoyl-L-alanine:D-glutamate ligase(ADP-forming) | H(+) + ADP + phosphate + UDP-N-acetylmuramoyl-L-alanyl-D-glutamate(4-) <-> UDP-N-acetylmuramoyl-L-alaninate(3-) + ATP + D-glutamate | intracellular | 6.3.2.9 | Isova_1288 or MetaCyc_GI39_1309_MONOMER | -
glutamate racemase | L-glutamate <-> D-glutamate | intracellular | 5.1.1.3 | Isova_1028 or MetaCyc_GI39_1042_MONOMER | -
UDP-N-acetylmuramate:L-alanine ligase (ADP-forming) | H(+) + UDP-N-acetylmuramoyl-L-alaninate(3-) + ADP + phosphate <-> ATP + L-alanine zwitterion + UDP-N-acetyl-alpha-D-muramate | intracellular | 6.3.2.8 | Isova_1291 or MetaCyc_GI39_1312_MONOMER | -
L-Glutamine amidohydrolase | H2O + L-glutamine zwitterion <-> NH4(+) + L-glutamate | intracellular | 1.4.1.13, 1.4.7.1, 3.5.1.2, 3.5.1.38, 4.3.3.6, 6.3.5.4, 6.3.5.5 | Isova_1863 or Isova_1867 or MetaCyc_GI39_995_MONOMER or MetaCyc_GI39_1686_MONOMER or MetaCyc_GI39_1489_MONOMER or MetaCyc_GI39_1490_MONOMER or MetaCyc_GI39_1633_MONOMER | -
L-glutamate:NAD+ oxidoreductase (deaminating) | H2O + NAD(+) + L-glutamate <-> H(+) + NADH(2-) + NH4(+) + 2-oxoglutarate | intracellular | 1.4.1.2, 1.4.1.3, 1.4.1.4 | Isova_2449 or Isova_1464 or Isova_1465 | -
L-Glutamate:NADP+ oxidoreductase (deaminating) | H2O + NADP(+) + L-glutamate <-> H(+) + NH4(+) + 2-oxoglutarate + NADPH | intracellular | 1.4.1.13, 1.4.1.2, 1.4.1.3, 1.4.1.4 | Isova_2449 or Isova_1464 or Isova_1465 or MetaCyc_GI39_1490_MONOMER or MetaCyc_GI39_2494_MONOMER | -